Riboflavin metabolism in Xanthobacter autotrophicus (strain ATCC BAA-1158 / Py2)
Subsystem of Path2Models BMID000000140481, a genome-scale metabolic model of Xanthobacter autotrophicus (strain ATCC BAA-1158 / Py2). It holds 13 reactions and 19 genes.
The model assigns no subsystems; reactions are grouped by the KEGG pathway of their KEGG reaction, so a group may be only a fragment of its pathway. Arrows are two-way because the pipeline did not curate directions.

reaction | equation | compartment | EC | gene rule | PMID
MNXR55426_i: ATP:FMN adenylyltransferase | H(+) + ATP + flavin mononucleotide <-> diphosphate(3-) + FAD | intracellular | 2.7.7.2 | Xaut_1843 or MetaCyc_GHS6_1860_MONOMER | -
MNXR2835_i: GTP 7,8-8,9-dihydrolase (diphosphate-forming) | 3 H2O + GTP <-> 2 H(+) + diphosphate(3-) + formate + 2,5-diamino-4-hydroxy-6-(5-phosphonatoribosylamino)pyrimidine(3-) | intracellular | 3.5.4.25 | Xaut_2038 or Xaut_4136 or MetaCyc_GHS6_2060_MONOMER | -
MNXR1583_i: 2,5-Diamino-6-hydroxy-4-(5-phosphoribosylamino)-pyrimidine 2-aminohydrolase | H(+) + H2O + 2,5-diamino-4-hydroxy-6-(5-phosphonatoribosylamino)pyrimidine(3-) <-> NH4(+) + 5-amino-6-(5-phospho-D-ribosylamino)uracil | intracellular | 3.5.4.26 | Xaut_4278 or MetaCyc_GHS6_4332_MONOMER | -
MNXR745_i: 5-amino-6-(5-phosphoribitylamino)uracil:NADP+ 1'-oxidoreductase | H(+) + 5-amino-6-(5-phospho-D-ribosylamino)uracil + NADPH <-> 5-amino-6-(5-phospho-D-ribitylamino)uracil + NADP(+) | intracellular | 1.1.1.193 | Xaut_4278 or MetaCyc_GHS6_4332_MONOMER | -
MNXR4352_i: R07280 | 5-amino-6-(D-ribitylamino)uracil + phosphate <-> 5-amino-6-(5-phospho-D-ribitylamino)uracil + H2O | intracellular | 3.1.3.- | - | -
MNXR55424_i: FMNH2:NADP+ oxidoreductase | 2 H(+) + flavin mononucleotide + NADPH <-> FMNH2 + NADP(+) | intracellular | 1.5.1.-, 1.5.1.29, 1.5.1.38, 1.5.1.39 | MetaCyc_GHS6_3222_MONOMER or MetaCyc_GHS6_1143_MONOMER | -
MNXR18583_i: R09083 | 5,6-dimethylbenzimidazole + H2O + D-erythrose 4-phosphate(2-) <-> FMNH2 + dioxygen | intracellular | 1.14.99.40 | Xaut_2810 | -
MNXR55427_i: FMNH2:NAD+ oxidoreductase | 2 H(+) + NADH(2-) + flavin mononucleotide <-> FMNH2 + NAD(+) | intracellular | 1.5.1.-, 1.5.1.29, 1.5.1.39, 1.5.1.41, 1.5.1.42 | MetaCyc_GHS6_927_MONOMER or MetaCyc_GHS6_994_MONOMER or MetaCyc_GHS6_1340_MONOMER or MetaCyc_GHS6_3000_MONOMER | -
MNXR55201_i: D-ribulose 5-phosphate formate-lyase (L-3,4-dihydroxybutan-2-one 4-phosphate-forming) | H(+) + 1-deoxy-L-glycero-tetrulose 4-phosphate + formate <-> D-ribulose 5-phosphate(2-) | intracellular | 4.1.99.12 | Xaut_4136 or MetaCyc_GHS6_4184_MONOMER | -
MNXR55877_i: ATP:riboflavin 5'-phosphotransferase | H(+) + flavin mononucleotide + ADP <-> riboflavin + ATP | intracellular | 2.7.1.26 | Xaut_1843 or MetaCyc_GHS6_1860_MONOMER | -
MNXR4584_i: 6,7-Dimethyl-8-(1-D-ribityl)lumazine:6,7-dimethyl-8-(1-D-ribityl)lumazine 2,3-butanediyltransferase | H(+) + riboflavin + 5-amino-6-(D-ribitylamino)uracil <-> H(+) + 2 6,7-dimethyl-8-(1-D-ribityl)lumazine | intracellular | 2.5.1.9 | Xaut_4279 or MetaCyc_GHS6_4333_MONOMER or MetaCyc_GHS6_4334_MONOMER | -
MNXR55878_i: 5-amino-6-(D-ribitylamino)uracil butanedionetransferase | H(+) + 6,7-dimethyl-8-(1-D-ribityl)lumazine + 2 H2O + phosphate <-> H(+) + 1-deoxy-L-glycero-tetrulose 4-phosphate + 5-amino-6-(D-ribitylamino)uracil | intracellular | 2.5.1.78, 2.5.1.9 | Xaut_4280 or MetaCyc_GHS6_4334_MONOMER | -
MNXR57281_i: CTP:riboflavin 5'-phosphotransferase | H(+) + CDP + flavin mononucleotide <-> riboflavin + CTP(3-) | intracellular | 2.7.1.161 | Xaut_1843 | -